One subsystem of Path2Models BMID000000141959, a genome-scale metabolic model of Hyphomonas neptunium (strain ATCC 15444): 30 reactions and 62 genes.
The model assigns no subsystems; reactions are grouped by the KEGG pathway of their KEGG reaction, so a group may be only a fragment of its pathway. Arrows are two-way because the pipeline did not curate directions.

1. succinyl-CoA:acetoacetate CoA-transferase, EC 2.8.3.5
   acetoacetate + succinyl-CoA(5-) ⇌ acetoacetyl-CoA(4-) + succinate(2-)  (intracellular)
   Genes: HNE_2893 or HNE_2894

2. Acetyl-CoA:acetyl-CoA C-acetyltransferase, EC 2.3.1.16, 2.3.1.9
   CoA + acetoacetyl-CoA(4-) ⇌ 2 acetyl-CoA(4-)  (intracellular)
   Genes: HNE_0671 or HNE_0758 or HNE_0959 or HNE_0984 or HNE_2706 or HNE_3065 or HNE_3133

3. (S)-3-hydroxy-3-methylglutaryl-CoA acetoacetate-lyase (acetyl-CoA-forming), EC 4.1.3.4
   acetoacetate + acetyl-CoA(4-) ⇌ (3S)-3-hydroxy-3-methylglutaryl-CoA(5-)  (intracellular)
   Genes: HNE_1080 or HNE_3374 or MetaCyc_GI69_1080_MONOMER or MetaCyc_GI69_3375_MONOMER

4. (S)-3-Hydroxy-3-methylglutaryl-CoA hydro-lyase (trans-3-methylglutaconyl-CoA-forming), EC 4.2.1.18
   H2O + 3-methylglutaconyl-CoA ⇌ (3S)-3-hydroxy-3-methylglutaryl-CoA(5-)  (intracellular)
   Genes: HNE_1282 or MetaCyc_GI69_3376_MONOMER

5. 3-Methylcrotonoyl-CoA:carbon-dioxide ligase (ADP-forming), EC 6.4.1.4
   H(+) + ADP + phosphate + 3-methylglutaconyl-CoA ⇌ ATP + 3-methylbut-2-enoyl-CoA + bicarbonate  (intracellular)
   Genes: HNE_1277

6. Propanoyl-CoA:carbon-dioxide ligase (ADP-forming), EC 6.4.1.3
   H(+) + (S)-methylmalonyl-CoA(5-) + ADP + phosphate ⇌ ATP + bicarbonate + propionyl-CoA(4-)  (intracellular)
   Genes: HNE_1007 or HNE_1058

7. (S)-Methylmalonate semialdehyde:NAD+ oxidoreductase (CoA-propanoylating), EC 1.2.1.27
   CoA + NAD(+) + (S)-methylmalonate semialdehyde ⇌ NADH(2-) + CO(2) + propionyl-CoA(4-)  (intracellular)
   Genes: HNE_1828 or HNE_2176

8. R07603, EC 1.2.4.4
   2 H(+) + (S)-3-methyl-2-oxovalerate + Thiamine diphosphate ⇌ CO(2) + 2-Methyl-1-hydroxybutyl-TPP  (intracellular)
   Genes: HNE_1974 or HNE_3262

9. R07604, EC 1.2.4.4
   H(+) + [Dihydrolipoyllysine-residue (2-methylpropanoyl)transferase] S-(2-methylbutanoyl)dihydrolipoyllysine + Thiamine diphosphate ⇌ 2-Methyl-1-hydroxybutyl-TPP + Enzyme N6-(lipoyl)lysine  (intracellular)
   Genes: HNE_1974 or HNE_3262

10. enzyme N6-(dihydrolipoyl)lysine:NAD+ oxidoreductase, EC 1.8.1.4
   H(+) + NADH(2-) + Enzyme N6-(lipoyl)lysine ⇌ dihydrolipoylprotein + NAD(+)  (intracellular)
   Genes: HNE_1974 or HNE_3262 or HNE_0312 or HNE_0313 or HNE_1975 or HNE_1976 or HNE_1977 or HNE_2995

11. (S)-2-methylbutanoyl-CoA:enzyme N6-(dihydrolipoyl)lysine S-(2-methylbutanoyl)transferase, EC 2.3.1.168
   dihydrolipoylprotein + 2-methylbutanoyl-CoA ⇌ CoA + [Dihydrolipoyllysine-residue (2-methylpropanoyl)transferase] S-(2-methylbutanoyl)dihydrolipoyllysine  (intracellular)
   Genes: HNE_1974 or HNE_3262

12. (3R)-beta-leucine:NAD+ oxidoreductase(deaminating), EC 1.4.1.9
   H2O + (3R)-beta-leucine zwitterion + NAD(+) ⇌ H(+) + NADH(2-) + NH4(+) + 3-oxo-4-methylpentanoate  (intracellular)
   Genes: HNE_1615 or HNE_2735

13. L-leucine:NAD+ oxidoreductase (deaminating), EC 1.4.1.9
   H(+) + NADH(2-) + NH4(+) + 4-methyl-2-oxopentanoate ⇌ L-leucine zwitterion + H2O + NAD(+)  (intracellular)
   Genes: HNE_1615 or HNE_2735 or HNE_2367 or HNE_3091 or HNE_3205 or MetaCyc_GI69_1615_MONOMER or MetaCyc_GI69_2736_MONOMER

14. L-Leucine:2-oxoglutarate aminotransferase, EC 2.6.1.42, 2.6.1.6, 2.6.1.67
   4-methyl-2-oxopentanoate + L-glutamate ⇌ L-leucine zwitterion + 2-oxoglutarate  (intracellular)
   Genes: HNE_2367 or HNE_3091 or HNE_3205 or HNE_1615 or HNE_2735 or MetaCyc_GI69_3206_MONOMER or MetaCyc_GI69_3092_MONOMER

15. L-Valine:2-oxoglutarate aminotransferase, EC 2.6.1.42, 2.6.1.6
   3-methyl-2-oxobutanoate + L-glutamate ⇌ L-valine zwitterion + 2-oxoglutarate  (intracellular)
   Genes: HNE_2367 or HNE_3091 or HNE_3205 or HNE_1615 or HNE_2735 or MetaCyc_GI69_3206_MONOMER or MetaCyc_GI69_3092_MONOMER

16. L-Isoleucine:2-oxoglutarate aminotransferase, EC 2.6.1.42, 2.6.1.67
   2-oxoglutarate + L-isoleucine zwitterion ⇌ (S)-3-methyl-2-oxovalerate + L-glutamate  (intracellular)
   Genes: HNE_2367 or HNE_3091 or HNE_3205 or HNE_1615 or HNE_2735 or MetaCyc_GI69_3206_MONOMER or MetaCyc_GI69_3092_MONOMER

17. L-Isoleucine:oxygen oxidoreductase (deaminating), EC 1.4.3.2
   H2O + L-isoleucine zwitterion + dioxygen ⇌ NH4(+) + hydrogen peroxide + (S)-3-methyl-2-oxovalerate  (intracellular)
   Genes: HNE_2367 or HNE_3091 or HNE_3205

18. L-Valine:NAD+ oxidoreductase(deaminating), EC 1.4.1.23, 1.4.1.9
   H(+) + NADH(2-) + NH4(+) + 3-methyl-2-oxobutanoate ⇌ L-valine zwitterion + H2O + NAD(+)  (intracellular)
   Genes: HNE_1615 or HNE_2735 or HNE_2367 or HNE_3091 or HNE_3205

19. 3-Hydroxy-2-methylpropanoate:NAD+ oxidoreductase, EC 1.1.1.31, 1.1.1.35
   3-hydroxy-2-isobutyrate + NAD(+) ⇌ H(+) + NADH(2-) + (S)-methylmalonate semialdehyde  (intracellular)
   Genes: HNE_0672 or HNE_0895 or HNE_1826 or MetaCyc_GI69_895_MONOMER or MetaCyc_GI69_1826_MONOMER

20. (S)-Methylmalonate semialdehyde:NAD+ oxidoreductase, EC 1.2.1.3
   H2O + NAD(+) + (S)-methylmalonate semialdehyde ⇌ 2 H(+) + NADH(2-) + methylmalonate(2-)  (intracellular)
   Genes: HNE_3109

21. (2S,3S)-3-hydroxy-2-methylbutanoyl-CoA:NAD+ oxidoreductase, EC 1.1.1.178, 1.1.1.35
   H(+) + NADH(2-) + 2-methylacetoacetyl-CoA(4-) ⇌ (2S,3S)-3-hydroxy-2-methylbutanoyl-CoA(4-) + NAD(+)  (intracellular)
   Genes: HNE_0672

22. (2S,3S)-3-Hydroxy-2-methylbutanoyl-CoA hydro-liase, EC 4.2.1.17
   H2O + 2-methylbut-2-enoyl-CoA ⇌ (2S,3S)-3-hydroxy-2-methylbutanoyl-CoA(4-)  (intracellular)
   Genes: HNE_0672 or HNE_0907 or HNE_0981 or HNE_2777 or HNE_3284

23. L-3-amino-isobutanoate:2-oxoglutarate aminotransferase, EC 2.6.1.22
   2-oxoglutarate + (S)-3-aminoisobutyric acid zwitterion ⇌ L-glutamate + (S)-methylmalonate semialdehyde  (intracellular)

24. 3-Hydroxyisopentyl-CoA hydro-lyase, EC 4.2.1.17
   H2O + 3-methylbut-2-enoyl-CoA ⇌ 3-hydroxyisovaleryl-CoA  (intracellular)
   Genes: HNE_0672 or HNE_0907 or HNE_0981 or HNE_2777 or HNE_3284

25. 3-methylbutanoyl-CoA:(acceptor) 2,3-oxidoreductase, EC 1.3.8.4, 1.3.8.7, 1.3.99.10, 1.3.99.3
   H(+) + isovaleryl-CoA + FAD ⇌ H(+) + FADH2 + 3-methylbut-2-enoyl-CoA  (intracellular)
   Genes: HNE_1272 or HNE_0278 or HNE_0516 or HNE_0669 or HNE_0809 or HNE_1134 or HNE_2441 or HNE_2442 or HNE_2690 or HNE_2770 or HNE_2772 or HNE_2795

26. (R)-Methylmalonyl-CoA CoA-carbonylmutase, EC 5.4.99.2
   succinyl-CoA(5-) ⇌ (R)-methylmalonyl-CoA(5-)  (intracellular)
   Genes: HNE_1326 or HNE_1327

27. Methylmalonyl-CoA epimerase, EC 5.1.99.1
   (R)-methylmalonyl-CoA(5-) ⇌ (S)-methylmalonyl-CoA(5-)  (intracellular)
   Genes: HNE_1762

28. (S)-3-Hydroxyisobutyryl-CoA hydro-lyase, EC 4.2.1.17
   H2O + methacrylyl-CoA ⇌ (S)-3-hydroxyisobutyryl-CoA  (intracellular)
   Genes: HNE_0672 or HNE_0907 or HNE_0981 or HNE_2777 or HNE_3284

29. 2-methylpropanoyl-CoA:(acceptor) 2,3-oxidoreductase, EC 1.3.8.1, 1.3.8.7, 1.3.99.-, 1.3.99.12
   AH2 + methacrylyl-CoA ⇌ isobutyryl-CoA + an oxidized electron acceptor  (intracellular)
   Genes: HNE_0278 or HNE_0516 or HNE_0669 or HNE_0809 or HNE_1134 or HNE_2441 or HNE_2442 or HNE_2690 or HNE_2770 or HNE_2772 or HNE_2795

30. (S)-2-methylbutanoyl-CoA:acceptor 2,3-oxidoreductase, EC 1.3.8.1, 1.3.8.7, 1.3.99.12, 1.3.99.2, 1.3.99.3
   AH2 + 2-methylbut-2-enoyl-CoA ⇌ 2-methylbutanoyl-CoA + an oxidized electron acceptor  (intracellular)
   Genes: HNE_0278 or HNE_0516 or HNE_0669 or HNE_0809 or HNE_1134 or HNE_2441 or HNE_2442 or HNE_2690 or HNE_2770 or HNE_2772 or HNE_2795

Subsystem: Valine, leucine and isoleucine degradation